bin4.mdl (vicru93/Community-scale-metabolic-modelling-in-AD): Arginine and proline metabolism
Organism: an organism or community that the file does not name
17 reactions and 25 genes.
The model file names no subsystems; reactions are grouped by the subsystem or pathway that their identifiers have in BiGG, VMH, KEGG or MetaCyc, so a group may be only a fragment of its pathway.

1. N2-Acetyl-L-ornithine:2-oxoglutarate aminotransferase, EC 2.6.1.11
   2-Oxoglutarate + N-Acetylornithine <=> L-Glutamate + 2-Acetamido-5-oxopentanoate  (cytosol)
   Genes: Acholeplasmataceae_bacterium.CDS.630 and Acholeplasmataceae_bacterium.CDS.630_mRNA

2. ATP:L-glutamate 5-phosphotransferase, EC 2.7.2.11
   ATP + L-Glutamate => ADP + L-Glutamyl 5-phosphate  (cytosol)
   Genes: Acholeplasmataceae_bacterium.CDS.1044

3. L-glutamate-5-semialdehyde:NADP+ 5-oxidoreductase (phosphorylating), EC 1.2.1.41
   NADPH + H+ + L-Glutamyl 5-phosphate => NADP + Phosphate + L-Glutamate5-semialdehyde  (cytosol)
   Genes: Acholeplasmataceae_bacterium.CDS.1045_mRNA and Acholeplasmataceae_bacterium.CDS.1045

4. L-glutamate 5-semialdehyde dehydratase (spontaneous)
   L-Glutamate5-semialdehyde => H2O + H+ + 1-Pyrroline-5-carboxylate  (cytosol)

5. L-Proline:NADP+ 5-oxidoreductase, EC 1.5.1.2
   NADP + L-Proline <=> NADPH + 2 H+ + 1-Pyrroline-5-carboxylate  (cytosol)
   Genes: Acholeplasmataceae_bacterium.CDS.165_mRNA and Acholeplasmataceae_bacterium.CDS.165

6. L-Proline:NAD+ 5-oxidoreductase, EC 1.5.1.2
   NAD + L-Proline <=> NADH + 2 H+ + 1-Pyrroline-5-carboxylate  (cytosol)
   Genes: Acholeplasmataceae_bacterium.CDS.165_mRNA and Acholeplasmataceae_bacterium.CDS.165

7. Acetyl-CoA:L-glutamate N-acetyltransferase, EC 2.3.1.1
   Acetyl-CoA + L-Glutamate => CoA + H+ + N-Acetyl-L-glutamate  (cytosol)
   Genes: Acholeplasmataceae_bacterium.CDS.628

8. N2-Acetyl-L-ornithine:L-glutamate N-acetyltransferase, EC 2.3.1.35
   L-Glutamate + N-Acetylornithine <=> Ornithine + N-Acetyl-L-glutamate  (cytosol)
   Genes: Acholeplasmataceae_bacterium.CDS.628

9. L-ornithine carboxy-lyase (putrescine-forming), EC 4.1.1.17
   Ornithine + H+ => CO2 + Putrescine  (cytosol)
   Genes: Acholeplasmataceae_bacterium.CDS.1193

10. carboxyspermidine:NADP+ oxidoreductase, EC 1.5.1.-, 1.5.1.43
   NADPH + H+ + Putrescine + L-Aspartate4-semialdehyde <=> H2O + NADP + (2S)-2-amino-5-[(3-aminopropyl)amino]pentanoate  (cytosol)
   Genes: Acholeplasmataceae_bacterium.CDS.1590_mRNA and Acholeplasmataceae_bacterium.CDS.1590

11. carboxyspermidine carboxy-lyase (spermidine-forming), EC 4.1.1.-, 4.1.1.96
   H+ + (2S)-2-amino-5-[(3-aminopropyl)amino]pentanoate => CO2 + Spermidine  (cytosol)
   Genes: Acholeplasmataceae_bacterium.CDS.1589 and Acholeplasmataceae_bacterium.CDS.1589_mRNA

12. Carbamoyl-phosphate:L-ornithine carbamoyltransferase, EC 2.1.3.3
   Ornithine + Carbamoylphosphate => Phosphate + H+ + Citrulline  (cytosol)
   Genes: Acholeplasmataceae_bacterium.CDS.631_mRNA and Acholeplasmataceae_bacterium.CDS.631

13. ATP:N-acetyl-L-glutamate 5-phosphotransferase, EC 2.7.2.8
   ATP + N-Acetyl-L-glutamate <=> ADP + n-acetylglutamyl-phosphate  (cytosol)
   Genes: Acholeplasmataceae_bacterium.CDS.629 and Acholeplasmataceae_bacterium.CDS.629_mRNA

14. N-acetyl-L-glutamate-5-semialdehyde:NADP+ 5-oxidoreductase (phosphrylating), EC 1.2.1.38
   NADPH + H+ + n-acetylglutamyl-phosphate => NADP + Phosphate + 2-Acetamido-5-oxopentanoate  (cytosol)
   Genes: Acholeplasmataceae_bacterium.CDS.110 and Acholeplasmataceae_bacterium.CDS.110_mRNA and Acholeplasmataceae_bacterium.CDS.627_mRNA and Acholeplasmataceae_bacterium.CDS.627

15. L-arginine carboxy-lyase (agmatine-forming), EC 4.1.1.19
   L-Arginine + H+ => CO2 + Agmatine  (cytosol)
   Genes: Acholeplasmataceae_bacterium.CDS.1477 and Acholeplasmataceae_bacterium.CDS.1477_mRNA and Acholeplasmataceae_bacterium.CDS.1193

16. Agmatine amidinohydrolase, EC 3.5.3.11
   H2O + Agmatine => Urea + Putrescine  (cytosol)
   Genes: Acholeplasmataceae_bacterium.CDS.1475 and Acholeplasmataceae_bacterium.CDS.1475_mRNA

17. rxn05129
   Phosphocreatine => Phosphate + Creatinine  (cytosol)

Genes: Acholeplasmataceae_bacterium.CDS.1044, Acholeplasmataceae_bacterium.CDS.628, Acholeplasmataceae_bacterium.CDS.1193, Acholeplasmataceae_bacterium.CDS.630, Acholeplasmataceae_bacterium.CDS.630_mRNA, Acholeplasmataceae_bacterium.CDS.1477, Acholeplasmataceae_bacterium.CDS.1477_mRNA, Acholeplasmataceae_bacterium.CDS.629, Acholeplasmataceae_bacterium.CDS.629_mRNA, Acholeplasmataceae_bacterium.CDS.165_mRNA, Acholeplasmataceae_bacterium.CDS.165, Acholeplasmataceae_bacterium.CDS.1475, Acholeplasmataceae_bacterium.CDS.1475_mRNA, Acholeplasmataceae_bacterium.CDS.1045_mRNA, Acholeplasmataceae_bacterium.CDS.1045, Acholeplasmataceae_bacterium.CDS.110, Acholeplasmataceae_bacterium.CDS.110_mRNA, Acholeplasmataceae_bacterium.CDS.627_mRNA, Acholeplasmataceae_bacterium.CDS.627, Acholeplasmataceae_bacterium.CDS.631_mRNA, Acholeplasmataceae_bacterium.CDS.631, Acholeplasmataceae_bacterium.CDS.1589, Acholeplasmataceae_bacterium.CDS.1589_mRNA, Acholeplasmataceae_bacterium.CDS.1590_mRNA, Acholeplasmataceae_bacterium.CDS.1590